peptidoglycan maturation (meso-diaminopimelate containing) in an organism or community that the file does not name
Subsystem of MGYG000308428.gff (ParkinsonLab/ChickenGIT_modeling), a genome-scale metabolic model of an organism or community that the file does not name. It holds 5 reactions and 2 genes.

reaction | equation | compartment | EC | gene rule | PMID
rxn08892_c0: murein D,D-carboxypeptidase (murein5p5p) (periplasm) | H2O + two linked disacharide pentapeptide murein units (uncrosslinked, middle of chain) <-> D-Alanine + two linked disacharide pentapeptide and tetrapeptide murein units (uncrosslinked, middle of chain) | cytosol | 3.4.16.4 | MGYG000308428_44_2678_897 or MGYG000308428_71_2516_372 | -
rxn08890_c0: murein D,D-carboxypeptidase (murein5px4p) (periplasm) | D-Alanine + two disacharide linked murein units, tetrapeptide corsslinked tetrapeptide (A2pm->D-ala) (middle of chain) -> H2O + two disacharide linked murein units, pentapeptide crosslinked tetrapeptide (A2pm->D-ala) (middle of chain) | cytosol | 3.4.16.4 | MGYG000308428_44_2678_897 or MGYG000308428_71_2516_372 | -
rxn08891_c0: murein D,D-carboxypeptidase (murein5px4px4p) (periplasm) | D-Alanine + three disacharide linked murein units (tetrapeptide crosslinked tetrapeptide (A2pm->D-ala) & tetrapeptide corsslinked tetrapeptide (A2pm->D-ala)) (middle of chain) -> H2O + three disacharide linked murein units (pentapeptide crosslinked tetrapeptide (A2pm->D-ala) tetrapeptide corsslinked tetrapeptide (A2pm->D-ala)) (middle of chain) | cytosol | 3.4.16.4 | MGYG000308428_44_2678_897 or MGYG000308428_71_2516_372 | -
rxn08893_c0: murein D,D-carboxypeptidase (murein5p4p) (periplasm) | H2O + two linked disacharide pentapeptide and tetrapeptide murein units (uncrosslinked, middle of chain) <-> D-Alanine + two linked disacharide tetrapeptide murein units (uncrosslinked, middle of chain) | cytosol | 3.4.16.4 | MGYG000308428_44_2678_897 or MGYG000308428_71_2516_372 | -
rxn08894_c0: murein D,D-carboxypeptidase (murein5p3p) (periplasm) | H2O + two linked disacharide pentapeptide and tripeptide murein units (uncrosslinked, middle of chain) <-> D-Alanine + two linked disacharide tetrapeptide and tripeptide murein units (uncrosslinked, middle of chain) | cytosol | 3.4.16.4 | MGYG000308428_44_2678_897 or MGYG000308428_71_2516_372 | -

Genes: MGYG000308428_44_2678_897, MGYG000308428_71_2516_372